AGORA2 Salmonella enterica subsp enterica serovar Enteritidis str CDC 2010K 1575: Fatty acid synthesis
Organism: Salmonella enterica subsp enterica serovar Enteritidis str CDC 2010K 1575
127 reactions and 8 genes.

1. 10-methyl-trans-undec-2-enoyl-ACPNAD+ oxidoreductase (A-specific), EC 1.3.1.9
   10-methyl-trans-undec-2-enoyl-ACP + proton + Nicotinamide adenine dinucleotide - reduced -> 10-methyl-undecanoyl-ACP + Nicotinamide adenine dinucleotide  (cytosol)
   Genes: SEEE1575_RS42370

2. 10-methyl-undecanoyl-ACPmalonyl-[acyl-carrier-protein] C-acyltransferase (decarboxylating), EC 2.3.1.41
   10-methyl-undecanoyl-ACP + proton + Malonyl-[acyl-carrier protein] -> 12-methyl-3-oxo-tridecanoyl-ACP + acyl carrier protein + Carbon dioxide  (cytosol)
   Genes: SEEE1575_RS43455 and SEEE1575_RS43435

3. 12-methyl-3-oxo-tridecanoyl-ACPNADP+ oxidoreductase, EC 1.1.1.100
   12-methyl-3-oxo-tridecanoyl-ACP + proton + Nicotinamide adenine dinucleotide phosphate - reduced <-> 12-methyl-3-hydroxy-tridecanoyl-ACP + Nicotinamide adenine dinucleotide phosphate  (cytosol)
   Genes: SEEE1575_RS43445

4. Fatty-acyl-ACP synthase (n-C14:0ACP), reversed
   acyl carrier protein + Carbon dioxide + Water + Myristoyl-ACP (n-C14:0ACP) + 2 Nicotinamide adenine dinucleotide phosphate -> Dodecanoyl-ACP (n-C12:0ACP) + 3 proton + Malonyl-[acyl-carrier protein] + 2 Nicotinamide adenine dinucleotide phosphate - reduced  (cytosol)

5. 3-oxoacyl-[acyl-carrier-protein] synthase (n-C14:0), EC 2.3.1.41
   Dodecanoyl-ACP (n-C12:0ACP) + proton + Malonyl-[acyl-carrier protein] -> 3-Oxotetradecanoyl-[acyl-carrier protein] + acyl carrier protein + Carbon dioxide  (cytosol)
   Genes: (SEEE1575_RS43455 and SEEE1575_RS43435) or SEEE1575_RS27840

6. 3-oxoacyl-[acyl-carrier-protein] reductase (n-C14:0), EC 1.1.1.100
   3-Oxotetradecanoyl-[acyl-carrier protein] + proton + Nicotinamide adenine dinucleotide phosphate - reduced <-> (R)-3-Hydroxytetradecanoyl-[acyl-carrier protein] + Nicotinamide adenine dinucleotide phosphate  (cytosol)
   Genes: SEEE1575_RS43445

7. 3-hydroxyacyl-[acyl-carrier-protein] dehydratase (n-C14:0), EC 4.2.1.59
   (R)-3-Hydroxytetradecanoyl-[acyl-carrier protein] -> Water + trans-Tetradec-2-enoyl-[acyl-carrier protein]  (cytosol)

8. enoyl-[acyl-carrier-protein] reductase (NADH) (n-C14:0), EC 1.3.1.9
   proton + Nicotinamide adenine dinucleotide - reduced + trans-Tetradec-2-enoyl-[acyl-carrier protein] -> Myristoyl-ACP (n-C14:0ACP) + Nicotinamide adenine dinucleotide  (cytosol)
   Genes: SEEE1575_RS42370

9. 3-oxoacyl-[acyl-carrier-protein] synthase (n-C16:0), EC 2.3.1.41
   proton + Malonyl-[acyl-carrier protein] + Myristoyl-ACP (n-C14:0ACP) -> 3-Oxohexadecanoyl-[acyl-carrier protein] + acyl carrier protein + Carbon dioxide  (cytosol)
   Genes: (SEEE1575_RS43435 and SEEE1575_RS43455) or SEEE1575_RS27840

10. 3-oxoacyl-[acyl-carrier-protein] reductase (n-C16:0), EC 1.1.1.100
   3-Oxohexadecanoyl-[acyl-carrier protein] + proton + Nicotinamide adenine dinucleotide phosphate - reduced <-> R-3-hydroxypalmitoyl-[acyl-carrier protein] + Nicotinamide adenine dinucleotide phosphate  (cytosol)
   Genes: SEEE1575_RS43445

11. 3-hydroxyacyl-[acyl-carrier-protein] dehydratase (n-C16:0), EC 4.2.1.59
   R-3-hydroxypalmitoyl-[acyl-carrier protein] -> Water + trans-Hexadec-2-enoyl-[acyl-carrier protein]  (cytosol)

12. enoyl-[acyl-carrier-protein] reductase (NADH) (n-C16:0), EC 1.3.1.9
   proton + Nicotinamide adenine dinucleotide - reduced + trans-Hexadec-2-enoyl-[acyl-carrier protein] -> Nicotinamide adenine dinucleotide + Palmitoyl-ACP (n-C16:0ACP)  (cytosol)
   Genes: SEEE1575_RS42370

13. 3-oxoacyl-[acyl-carrier-protein] synthase (n-C18:0), EC 2.3.1.41
   proton + Malonyl-[acyl-carrier protein] + Palmitoyl-ACP (n-C16:0ACP) -> 3-Oxooctadecanoyl-[acyl-carrier protein] + acyl carrier protein + Carbon dioxide  (cytosol)
   Genes: SEEE1575_RS43435 and SEEE1575_RS43455

14. 3-oxoacyl-[acyl-carrier-protein] reductase (n-C18:0), EC 1.1.1.100
   3-Oxooctadecanoyl-[acyl-carrier protein] + proton + Nicotinamide adenine dinucleotide phosphate - reduced <-> (R)-3-Hydroxyoctadecanoyl-[acyl-carrier protein] + Nicotinamide adenine dinucleotide phosphate  (cytosol)
   Genes: SEEE1575_RS43445

15. 3-hydroxyacyl-[acyl-carrier-protein] dehydratase (n-C18:0), EC 4.2.1.59
   (R)-3-Hydroxyoctadecanoyl-[acyl-carrier protein] -> Water + trans-octadec-2-enoyl-[acyl-carrier protein]  (cytosol)

16. enoyl-[acyl-carrier-protein] reductase (NADH) (n-C18:0), EC 1.3.1.9
   proton + Nicotinamide adenine dinucleotide - reduced + trans-octadec-2-enoyl-[acyl-carrier protein] -> Nicotinamide adenine dinucleotide + Octadecanoyl-ACP (n-C18:0ACP)  (cytosol)
   Genes: SEEE1575_RS42370

17. 3-oxoacyl-[acyl-carrier-protein] synthase (n-C10:0), EC 2.3.1.41
   proton + Malonyl-[acyl-carrier protein] + Octanoyl-ACP (n-C8:0ACP) -> 3-Oxodecanoyl-[acyl-carrier protein] + acyl carrier protein + Carbon dioxide  (cytosol)
   Genes: (SEEE1575_RS43455 and SEEE1575_RS43435) or SEEE1575_RS27840

18. 3-oxoacyl-[acyl-carrier-protein] reductase (n-C10:0), EC 1.1.1.100
   3-Oxodecanoyl-[acyl-carrier protein] + proton + Nicotinamide adenine dinucleotide phosphate - reduced <-> (R)-3-Hydroxydecanoyl-[acyl-carrier protein] + Nicotinamide adenine dinucleotide phosphate  (cytosol)
   Genes: SEEE1575_RS43445

19. 3-hydroxyacyl-[acyl-carrier-protein] dehydratase (n-C10:0), EC 4.2.1.59
   (R)-3-Hydroxydecanoyl-[acyl-carrier protein] -> Water + trans-Dec-2-enoyl-[acyl-carrier protein]  (cytosol)

20. enoyl-[acyl-carrier-protein] reductase (NADH) (n-C10:0), EC 1.3.1.9
   proton + Nicotinamide adenine dinucleotide - reduced + trans-Dec-2-enoyl-[acyl-carrier protein] -> Decanoyl-ACP (n-C10:0ACP) + Nicotinamide adenine dinucleotide  (cytosol)
   Genes: SEEE1575_RS42370

21. 3-oxoacyl-[acyl-carrier-protein] synthase (n-C12:0), EC 2.3.1.41
   Decanoyl-ACP (n-C10:0ACP) + proton + Malonyl-[acyl-carrier protein] -> 3-Oxododecanoyl-[acyl-carrier protein] + acyl carrier protein + Carbon dioxide  (cytosol)
   Genes: (SEEE1575_RS43435 and SEEE1575_RS43455) or SEEE1575_RS27840

22. 3-oxoacyl-[acyl-carrier-protein] reductase (n-C12:0), EC 1.1.1.100
   3-Oxododecanoyl-[acyl-carrier protein] + proton + Nicotinamide adenine dinucleotide phosphate - reduced <-> (R)-3-Hydroxydodecanoyl-[acyl-carrier protein] + Nicotinamide adenine dinucleotide phosphate  (cytosol)
   Genes: SEEE1575_RS43445

23. 3-hydroxyacyl-[acyl-carrier-protein] dehydratase (n-C12:0), EC 4.2.1.59
   (R)-3-Hydroxydodecanoyl-[acyl-carrier protein] -> Water + trans-Dodec-2-enoyl-[acyl-carrier protein]  (cytosol)

24. enoyl-[acyl-carrier-protein] reductase (NADH) (n-C12:0), EC 1.3.1.9
   proton + Nicotinamide adenine dinucleotide - reduced + trans-Dodec-2-enoyl-[acyl-carrier protein] -> Dodecanoyl-ACP (n-C12:0ACP) + Nicotinamide adenine dinucleotide  (cytosol)
   Genes: SEEE1575_RS42370

25. 10-methyl-dodecanoyl-ACPmalonyl-[acyl-carrier-protein] C-acyltransferase (decarboxylating), EC 2.3.1.41
   10-methyl-dodecanoyl-ACP + proton + Malonyl-[acyl-carrier protein] -> 12-methyl-3-oxo-tetra-decanoyl-ACP + acyl carrier protein + Carbon dioxide  (cytosol)
   Genes: SEEE1575_RS43435 and SEEE1575_RS43455

26. 12-methyl-3-oxo-tetra-decanoyl-ACPNADP+ oxidoreductase, EC 1.1.1.100
   12-methyl-3-oxo-tetra-decanoyl-ACP + proton + Nicotinamide adenine dinucleotide phosphate - reduced <-> 12-methyl-3-hydroxy-tetra-decanoyl-ACP + Nicotinamide adenine dinucleotide phosphate  (cytosol)
   Genes: SEEE1575_RS43445

27. 12-methyl-3-hydroxy-tetra-decanoyl-ACP hydro-lyase, EC 4.2.1.59
   12-methyl-3-hydroxy-tetra-decanoyl-ACP -> 12-methyl-trans-tetra-dec-2-enoyl-ACP + Water  (cytosol)

28. 12-methyl-trans-tetra-dec-2-enoyl-ACPNAD+ oxidoreductase (A-specific), EC 1.3.1.9
   12-methyl-trans-tetra-dec-2-enoyl-ACP + proton + Nicotinamide adenine dinucleotide - reduced -> 12-methyl-tetra-decanoyl-ACP + Nicotinamide adenine dinucleotide  (cytosol)
   Genes: SEEE1575_RS42370

29. 12-methyl-tetra-decanoyl-ACPmalonyl-[acyl-carrier-protein] C-acyltransferase (decarboxylating), EC 2.3.1.41
   12-methyl-tetra-decanoyl-ACP + proton + Malonyl-[acyl-carrier protein] -> 14-methyl-3-oxo-hexa-decanoyl-ACP + acyl carrier protein + Carbon dioxide  (cytosol)
   Genes: SEEE1575_RS43435 and SEEE1575_RS43455

30. 14-methyl-3-oxo-hexa-decanoyl-ACPNADP+ oxidoreductase, EC 1.1.1.100
   14-methyl-3-oxo-hexa-decanoyl-ACP + proton + Nicotinamide adenine dinucleotide phosphate - reduced <-> 14-methyl-3-hydroxy-hexa-decanoyl-ACP + Nicotinamide adenine dinucleotide phosphate  (cytosol)
   Genes: SEEE1575_RS43445

31. 14-methyl-3-hydroxy-hexa-decanoyl-ACP hydro-lyase, EC 4.2.1.59
   14-methyl-3-hydroxy-hexa-decanoyl-ACP -> 14-methyl-trans-hexa-dec-2-enoyl-ACP + Water  (cytosol)

32. 14-methyl-trans-hexa-dec-2-enoyl-ACPNAD+ oxidoreductase (A-specific), EC 1.3.1.9
   14-methyl-trans-hexa-dec-2-enoyl-ACP + proton + Nicotinamide adenine dinucleotide - reduced -> 14-methyl-hexa-decanoyl-ACP + Nicotinamide adenine dinucleotide  (cytosol)
   Genes: SEEE1575_RS42370

33. 11-methyl-dodecanoyl-ACPmalonyl-[acyl-carrier-protein] C-acyltransferase (decarboxylating), EC 2.3.1.41
   11-methyl-dodecanoyl-ACP + proton + Malonyl-[acyl-carrier protein] -> 13-methyl-3-oxo-tetra-decanoyl-ACP + acyl carrier protein + Carbon dioxide  (cytosol)
   Genes: SEEE1575_RS43455 and SEEE1575_RS43435

34. 13-methyl-3-oxo-tetra-decanoyl-ACPNADP+ oxidoreductase, EC 1.1.1.100
   13-methyl-3-oxo-tetra-decanoyl-ACP + proton + Nicotinamide adenine dinucleotide phosphate - reduced <-> 13-methyl-3-hydroxy-tetra-decanoyl-ACP + Nicotinamide adenine dinucleotide phosphate  (cytosol)
   Genes: SEEE1575_RS43445

35. 13-methyl-3-hydroxy-tetra-decanoyl-ACP hydro-lyase, EC 4.2.1.59
   13-methyl-3-hydroxy-tetra-decanoyl-ACP -> 13-methyl-trans-tetra-dec-2-enoyl-ACP + Water  (cytosol)

36. 13-methyl-trans-tetra-dec-2-enoyl-ACPNAD+ oxidoreductase (A-specific), EC 1.3.1.9
   13-methyl-trans-tetra-dec-2-enoyl-ACP + proton + Nicotinamide adenine dinucleotide - reduced -> 13-methyl-tetra-decanoyl-ACP + Nicotinamide adenine dinucleotide  (cytosol)
   Genes: SEEE1575_RS42370

37. 13-methyl-tetra-decanoyl-ACPmalonyl-[acyl-carrier-protein] C-acyltransferase (decarboxylating), EC 2.3.1.41
   13-methyl-tetra-decanoyl-ACP + proton + Malonyl-[acyl-carrier protein] -> 15-methyl-3-oxo-hexa-decanoyl-ACP + acyl carrier protein + Carbon dioxide  (cytosol)
   Genes: SEEE1575_RS43435 and SEEE1575_RS43455

38. 15-methyl-3-oxo-hexa-decanoyl-ACPNADP+ oxidoreductase, EC 1.1.1.100
   15-methyl-3-oxo-hexa-decanoyl-ACP + proton + Nicotinamide adenine dinucleotide phosphate - reduced <-> 15-methyl-3-hydroxy-hexa-decanoyl-ACP + Nicotinamide adenine dinucleotide phosphate  (cytosol)
   Genes: SEEE1575_RS43445

39. 15-methyl-3-hydroxy-hexa-decanoyl-ACP hydro-lyase, EC 4.2.1.59
   15-methyl-3-hydroxy-hexa-decanoyl-ACP -> 15-methyl-trans-hexa-dec-2-enoyl-ACP + Water  (cytosol)

40. 15-methyl-trans-hexa-dec-2-enoyl-ACPNAD+ oxidoreductase (A-specific), EC 1.3.1.9
   15-methyl-trans-hexa-dec-2-enoyl-ACP + proton + Nicotinamide adenine dinucleotide - reduced -> 15-methyl-hexa-decanoyl-ACP + Nicotinamide adenine dinucleotide  (cytosol)
   Genes: SEEE1575_RS42370

41. 12-methyl-tridecanoyl-ACPmalonyl-[acyl-carrier-protein] C-acyltransferase (decarboxylating), EC 2.3.1.41
   12-methyl-tridecanoyl-ACP + proton + Malonyl-[acyl-carrier protein] -> 14-methyl-3-oxo-pentadecanoyl-ACP + acyl carrier protein + Carbon dioxide  (cytosol)
   Genes: SEEE1575_RS43455 and SEEE1575_RS43435

42. 14-methyl-3-oxo-pentadecanoyl-ACPNADP+ oxidoreductase, EC 1.1.1.100
   14-methyl-3-oxo-pentadecanoyl-ACP + proton + Nicotinamide adenine dinucleotide phosphate - reduced <-> 14-methyl-3-hydroxy-pentadecanoyl-ACP + Nicotinamide adenine dinucleotide phosphate  (cytosol)
   Genes: SEEE1575_RS43445

43. 2-methylpropionyl-ACPmalonyl-[acyl-carrier-protein] C-acyltransferase (decarboxylating), EC 2.3.1.41
   2-methylpropionyl-ACP,isobutyryl-ACP + proton + Malonyl-[acyl-carrier protein] -> 4-methyl-3-oxo-pentanoyl-ACP + acyl carrier protein + Carbon dioxide  (cytosol)
   Genes: SEEE1575_RS43455 and SEEE1575_RS43435

44. 4-methyl-3-oxo-pentanoyl-ACPNADP+ oxidoreductase, EC 1.1.1.100
   4-methyl-3-oxo-pentanoyl-ACP + proton + Nicotinamide adenine dinucleotide phosphate - reduced <-> 4-methyl-3-hydroxy-pentanoyl-ACP + Nicotinamide adenine dinucleotide phosphate  (cytosol)
   Genes: SEEE1575_RS43445

45. 3-methylbutanoyl-ACPmalonyl-[acyl-carrier-protein] C-acyltransferase (decarboxylating), EC 2.3.1.41
   3-methylbutanoyl-ACP,isovaleryl-ACP + proton + Malonyl-[acyl-carrier protein] -> 5-methyl-3-oxo-hexanoyl-ACP + acyl carrier protein + Carbon dioxide  (cytosol)
   Genes: SEEE1575_RS43435 and SEEE1575_RS43455

46. 5-methyl-3-oxo-hexanoyl-ACPNADP+ oxidoreductase, EC 1.1.1.100
   5-methyl-3-oxo-hexanoyl-ACP + proton + Nicotinamide adenine dinucleotide phosphate - reduced <-> 5-methyl-3-hydroxy-hexanoyl-ACP + Nicotinamide adenine dinucleotide phosphate  (cytosol)
   Genes: SEEE1575_RS43445

47. 5-methyl-3-hydroxy-hexanoyl-ACP hydro-lyase, EC 4.2.1.59
   5-methyl-3-hydroxy-hexanoyl-ACP -> 5-methyl-trans-hex-2-enoyl-ACP + Water  (cytosol)

48. 5-methyl-trans-hex-2-enoyl-ACPNAD+ oxidoreductase (A-specific), EC 1.3.1.9
   5-methyl-trans-hex-2-enoyl-ACP + proton + Nicotinamide adenine dinucleotide - reduced -> 5-methyl-hexanoyl-ACP + Nicotinamide adenine dinucleotide  (cytosol)
   Genes: SEEE1575_RS42370

49. 5-methyl-hexanoyl-ACPmalonyl-[acyl-carrier-protein] C-acyltransferase (decarboxylating), EC 2.3.1.41
   5-methyl-hexanoyl-ACP + proton + Malonyl-[acyl-carrier protein] -> 7-methyl-3-oxo-octanoyl-ACP + acyl carrier protein + Carbon dioxide  (cytosol)
   Genes: SEEE1575_RS43435 and SEEE1575_RS43455

50. 7-methyl-3-oxo-octanoyl-ACPNADP+ oxidoreductase, EC 1.1.1.100
   7-methyl-3-oxo-octanoyl-ACP + proton + Nicotinamide adenine dinucleotide phosphate - reduced <-> 7-methyl-3-hydroxy-octanoyl-ACP + Nicotinamide adenine dinucleotide phosphate  (cytosol)
   Genes: SEEE1575_RS43445

51. 7-methyl-3-hydroxy-octanoyl-ACP hydro-lyase, EC 4.2.1.59
   7-methyl-3-hydroxy-octanoyl-ACP -> 7-methyl-trans-oct-2-enoyl-ACP + Water  (cytosol)

52. 7-methyl-trans-oct-2-enoyl-ACPNAD+ oxidoreductase (A-specific), EC 1.3.1.9
   7-methyl-trans-oct-2-enoyl-ACP + proton + Nicotinamide adenine dinucleotide - reduced -> 7-methyl-octanoyl-ACP + Nicotinamide adenine dinucleotide  (cytosol)
   Genes: SEEE1575_RS42370

53. 7-methyl-octanoyl-ACPmalonyl-[acyl-carrier-protein] C-acyltransferase (decarboxylating), EC 2.3.1.41
   7-methyl-octanoyl-ACP + proton + Malonyl-[acyl-carrier protein] -> 9-methyl-3-oxo-decanoyl-ACP + acyl carrier protein + Carbon dioxide  (cytosol)
   Genes: SEEE1575_RS43435 and SEEE1575_RS43455

54. 9-methyl-3-oxo-decanoyl-ACPNADP+ oxidoreductase, EC 1.1.1.100
   9-methyl-3-oxo-decanoyl-ACP + proton + Nicotinamide adenine dinucleotide phosphate - reduced <-> 9-methyl-3-hydroxy-decanoyl-ACP + Nicotinamide adenine dinucleotide phosphate  (cytosol)
   Genes: SEEE1575_RS43445

55. 9-methyl-3-hydroxy-decanoyl-ACP hydro-lyase, EC 4.2.1.59
   9-methyl-3-hydroxy-decanoyl-ACP -> 9-methyl-trans-dec-2-enoyl-ACP + Water  (cytosol)

56. 9-methyl-trans-dec-2-enoyl-ACPNAD+ oxidoreductase (A-specific), EC 1.3.1.9
   9-methyl-trans-dec-2-enoyl-ACP + proton + Nicotinamide adenine dinucleotide - reduced -> 9-methyl-decanoyl-ACP + Nicotinamide adenine dinucleotide  (cytosol)
   Genes: SEEE1575_RS42370

57. 9-methyl-decanoyl-ACPmalonyl-[acyl-carrier-protein] C-acyltransferase (decarboxylating), EC 2.3.1.41
   9-methyl-decanoyl-ACP + proton + Malonyl-[acyl-carrier protein] -> 11-methyl-3-oxo-dodecanoyl-ACP + acyl carrier protein + Carbon dioxide  (cytosol)
   Genes: SEEE1575_RS43455 and SEEE1575_RS43435

58. 11-methyl-3-oxo-dodecanoyl-ACPNADP+ oxidoreductase, EC 1.1.1.100
   11-methyl-3-oxo-dodecanoyl-ACP + proton + Nicotinamide adenine dinucleotide phosphate - reduced <-> 11-methyl-3-hydroxy-dodecanoyl-ACP + Nicotinamide adenine dinucleotide phosphate  (cytosol)
   Genes: SEEE1575_RS43445

59. 11-methyl-3-hydroxy-dodecanoyl-ACP hydro-lyase, EC 4.2.1.59
   11-methyl-3-hydroxy-dodecanoyl-ACP -> 11-methyl-trans-dodec-2-enoyl-ACP + Water  (cytosol)

60. 11-methyl-trans-dodec-2-enoyl-ACPNAD+ oxidoreductase (A-specific), EC 1.3.1.9
   11-methyl-trans-dodec-2-enoyl-ACP + proton + Nicotinamide adenine dinucleotide - reduced -> 11-methyl-dodecanoyl-ACP + Nicotinamide adenine dinucleotide  (cytosol)
   Genes: SEEE1575_RS42370

61. 4-methyl-3-oxo-hexanoyl-ACPmalonyl-[acyl-carrier-protein] C-acyltransferase (decarboxylating), EC 2.3.1.41
   2-methylbutanoyl-ACP,2-methylbutyryl-ACP + proton + Malonyl-[acyl-carrier protein] -> 4-methyl-3-oxo-hexanoyl-ACP + acyl carrier protein + Carbon dioxide  (cytosol)
   Genes: SEEE1575_RS43435 and SEEE1575_RS43455

62. 4-methyl-3-oxo-hexanoyl-ACPNADP+ oxidoreductase, EC 1.1.1.100
   4-methyl-3-oxo-hexanoyl-ACP + proton + Nicotinamide adenine dinucleotide phosphate - reduced <-> 4-methyl-3-hydroxy-hexanoyl-ACP + Nicotinamide adenine dinucleotide phosphate  (cytosol)
   Genes: SEEE1575_RS43445

63. 4-methyl-3-hydroxy-hexanoyl-ACP hydro-lyase, EC 4.2.1.59
   4-methyl-3-hydroxy-hexanoyl-ACP -> 4-methyl-trans-hex-2-enoyl-ACP + Water  (cytosol)

64. 4-methyl-trans-hex-2-enoyl-ACPNAD+ oxidoreductase (A-specific), EC 1.3.1.9
   4-methyl-trans-hex-2-enoyl-ACP + proton + Nicotinamide adenine dinucleotide - reduced -> 4-methyl-hexanoyl-ACP + Nicotinamide adenine dinucleotide  (cytosol)
   Genes: SEEE1575_RS42370

65. 4-methyl-hexanoyl-ACPmalonyl-[acyl-carrier-protein] C-acyltransferase (decarboxylating), EC 2.3.1.41
   4-methyl-hexanoyl-ACP + proton + Malonyl-[acyl-carrier protein] -> 6-methyl-3-oxo-octanoyl-ACP + acyl carrier protein + Carbon dioxide  (cytosol)
   Genes: SEEE1575_RS43455 and SEEE1575_RS43435

66. 6-methyl-3-oxo-octanoyl-ACPNADP+ oxidoreductase, EC 1.1.1.100
   6-methyl-3-oxo-octanoyl-ACP + proton + Nicotinamide adenine dinucleotide phosphate - reduced <-> 6-methyl-3-hydroxy-octanoyl-ACP + Nicotinamide adenine dinucleotide phosphate  (cytosol)
   Genes: SEEE1575_RS43445

67. 6-methyl-3-hydroxy-octanoyl-ACP hydro-lyase, EC 4.2.1.59
   6-methyl-3-hydroxy-octanoyl-ACP -> 6-methyl-trans-oct-2-enoyl-ACP + Water  (cytosol)

68. 6-methyl-trans-oct-2-enoyl-ACPNAD+ oxidoreductase (A-specific), EC 1.3.1.9
   6-methyl-trans-oct-2-enoyl-ACP + proton + Nicotinamide adenine dinucleotide - reduced -> 6-methyl-octanoyl-ACP + Nicotinamide adenine dinucleotide  (cytosol)
   Genes: SEEE1575_RS42370

69. 6-methyl-octanoyl-ACPmalonyl-[acyl-carrier-protein] C-acyltransferase (decarboxylating), EC 2.3.1.41
   6-methyl-octanoyl-ACP + proton + Malonyl-[acyl-carrier protein] -> 8-methyl-3-oxo-decanoyl-ACP + acyl carrier protein + Carbon dioxide  (cytosol)
   Genes: SEEE1575_RS43455 and SEEE1575_RS43435

70. 8-methyl-3-oxo-decanoyl-ACPNADP+ oxidoreductase, EC 1.1.1.100
   8-methyl-3-oxo-decanoyl-ACP + proton + Nicotinamide adenine dinucleotide phosphate - reduced <-> 8-methyl-3-hydroxy-decanoyl-ACP + Nicotinamide adenine dinucleotide phosphate  (cytosol)
   Genes: SEEE1575_RS43445

71. 8-methyl-3-hydroxy-decanoyl-ACP hydro-lyase, EC 4.2.1.59
   8-methyl-3-hydroxy-decanoyl-ACP -> 8-methyl-trans-dec-2-enoyl-ACP + Water  (cytosol)

72. 8-methyl-trans-dec-2-enoyl-ACPNAD+ oxidoreductase (A-specific), EC 1.3.1.9
   8-methyl-trans-dec-2-enoyl-ACP + proton + Nicotinamide adenine dinucleotide - reduced -> 8-methyl-decanoyl-ACP + Nicotinamide adenine dinucleotide  (cytosol)
   Genes: SEEE1575_RS42370

73. 8-methyl-decanoyl-ACPmalonyl-[acyl-carrier-protein] C-acyltransferase (decarboxylating), EC 2.3.1.41
   8-methyl-decanoyl-ACP + proton + Malonyl-[acyl-carrier protein] -> 10-methyl-3-oxo-dodecanoyl-ACP + acyl carrier protein + Carbon dioxide  (cytosol)
   Genes: SEEE1575_RS43435 and SEEE1575_RS43455

74. 10-methyl-3-oxo-dodecanoyl-ACPNADP+ oxidoreductase, EC 1.1.1.100
   10-methyl-3-oxo-dodecanoyl-ACP + proton + Nicotinamide adenine dinucleotide phosphate - reduced <-> 10-methyl-3-hydroxy-dodecanoyl-ACP + Nicotinamide adenine dinucleotide phosphate  (cytosol)
   Genes: SEEE1575_RS43445

75. 10-methyl-3-hydroxy-dodecanoyl-ACP hydro-lyase, EC 4.2.1.59
   10-methyl-3-hydroxy-dodecanoyl-ACP -> 10-methyl-trans-dodec-2-enoyl-ACP + Water  (cytosol)

76. 10-methyl-trans-dodec-2-enoyl-ACPNAD+ oxidoreductase (A-specific), EC 1.3.1.9
   10-methyl-trans-dodec-2-enoyl-ACP + proton + Nicotinamide adenine dinucleotide - reduced -> 10-methyl-dodecanoyl-ACP + Nicotinamide adenine dinucleotide  (cytosol)
   Genes: SEEE1575_RS42370

77. 4-methyl-pentanoyl-ACPmalonyl-[acyl-carrier-protein] C-acyltransferase (decarboxylating), EC 2.3.1.41
   4-methyl-pentanoyl-ACP + proton + Malonyl-[acyl-carrier protein] -> 6-methyl-3-oxo-heptanoyl-ACP + acyl carrier protein + Carbon dioxide  (cytosol)
   Genes: SEEE1575_RS43455 and SEEE1575_RS43435

78. 6-methyl-3-oxo-heptanoyl-ACPNADP+ oxidoreductase, EC 1.1.1.100
   6-methyl-3-oxo-heptanoyl-ACP + proton + Nicotinamide adenine dinucleotide phosphate - reduced <-> 6-methyl-3-hydroxy-heptanoyl-ACP + Nicotinamide adenine dinucleotide phosphate  (cytosol)
   Genes: SEEE1575_RS43445

79. 3-oxoacyl-[acyl-carrier-protein] synthase (n-C6:0), EC 2.3.1.41
   Butyryl-ACP (n-C4:0ACP) + proton + Malonyl-[acyl-carrier protein] -> 3-Oxohexanoyl-[acyl-carrier protein] + acyl carrier protein + Carbon dioxide  (cytosol)
   Genes: (SEEE1575_RS43455 and SEEE1575_RS43435) or SEEE1575_RS27840

80. 3-oxoacyl-[acyl-carrier-protein] reductase (n-C6:0), EC 1.1.1.100
   3-Oxohexanoyl-[acyl-carrier protein] + proton + Nicotinamide adenine dinucleotide phosphate - reduced <-> (R)-3-Hydroxyhexanoyl-[acyl-carrier protein] + Nicotinamide adenine dinucleotide phosphate  (cytosol)
   Genes: SEEE1575_RS43445

81. 3-hydroxyacyl-[acyl-carrier-protein] dehydratase (n-C6:0), EC 4.2.1.59
   (R)-3-Hydroxyhexanoyl-[acyl-carrier protein] -> Water + trans-Hex-2-enoyl-[acyl-carrier protein]  (cytosol)

82. enoyl-[acyl-carrier-protein] reductase (NADH) (n-C6:0), EC 1.3.1.9
   proton + Nicotinamide adenine dinucleotide - reduced + trans-Hex-2-enoyl-[acyl-carrier protein] -> Hexanoyl-ACP (n-C6:0ACP) + Nicotinamide adenine dinucleotide  (cytosol)
   Genes: SEEE1575_RS42370

83. 3-oxoacyl-[acyl-carrier-protein] synthase (n-C8:0), EC 2.3.1.41
   proton + Hexanoyl-ACP (n-C6:0ACP) + Malonyl-[acyl-carrier protein] -> 3-Oxooctanoyl-[acyl-carrier protein] + acyl carrier protein + Carbon dioxide  (cytosol)
   Genes: (SEEE1575_RS43435 and SEEE1575_RS43455) or SEEE1575_RS27840

84. 3-oxoacyl-[acyl-carrier-protein] reductase (n-C8:0), EC 1.1.1.100
   3-Oxooctanoyl-[acyl-carrier protein] + proton + Nicotinamide adenine dinucleotide phosphate - reduced <-> (R)-3-Hydroxyoctanoyl-[acyl-carrier protein] + Nicotinamide adenine dinucleotide phosphate  (cytosol)
   Genes: SEEE1575_RS43445

85. 3-hydroxyacyl-[acyl-carrier-protein] dehydratase (n-C8:0), EC 4.2.1.59
   (R)-3-Hydroxyoctanoyl-[acyl-carrier protein] -> Water + trans-Oct-2-enoyl-[acyl-carrier protein]  (cytosol)

86. enoyl-[acyl-carrier-protein] reductase (NADH) (n-C8:0), EC 1.3.1.9
   proton + Nicotinamide adenine dinucleotide - reduced + trans-Oct-2-enoyl-[acyl-carrier protein] -> Nicotinamide adenine dinucleotide + Octanoyl-ACP (n-C8:0ACP)  (cytosol)
   Genes: SEEE1575_RS42370

87. 6-methyl-heptanoyl-ACPmalonyl-[acyl-carrier-protein] C-acyltransferase (decarboxylating), EC 2.3.1.41
   6-methyl-heptanoyl-ACP + proton + Malonyl-[acyl-carrier protein] -> 8-methyl-3-oxo-nonanoyl-ACP + acyl carrier protein + Carbon dioxide  (cytosol)
   Genes: SEEE1575_RS43435 and SEEE1575_RS43455

88. 8-methyl-3-oxo-nonanoyl-ACPNADP+ oxidoreductase, EC 1.1.1.100
   8-methyl-3-oxo-nonanoyl-ACP + proton + Nicotinamide adenine dinucleotide phosphate - reduced <-> 8-methyl-3-hydroxy-nonanoyl-ACP + Nicotinamide adenine dinucleotide phosphate  (cytosol)
   Genes: SEEE1575_RS43445

89. 8-methyl-nonanoyl-ACPmalonyl-[acyl-carrier-protein] C-acyltransferase (decarboxylating), EC 2.3.1.41
   8-methyl-nonanoyl-ACP + proton + Malonyl-[acyl-carrier protein] -> 10-methyl-3-oxo-undecanoyl-ACP + acyl carrier protein + Carbon dioxide  (cytosol)
   Genes: SEEE1575_RS43455 and SEEE1575_RS43435

90. 10-methyl-3-oxo-undecanoyl-ACPNADP+ oxidoreductase, EC 1.1.1.100
   10-methyl-3-oxo-undecanoyl-ACP + proton + Nicotinamide adenine dinucleotide phosphate - reduced <-> 10-methyl-3-hydroxy-undecanoyl-ACP + Nicotinamide adenine dinucleotide phosphate  (cytosol)
   Genes: SEEE1575_RS43445

91. beta-ketoacyl-ACP synthase, EC 2.3.1.41
   Acetyl-ACP + proton + Malonyl-[acyl-carrier protein] -> acyl carrier protein + Acetoacetyl-ACP + Carbon dioxide  (cytosol)
   Genes: (SEEE1575_RS43455 and SEEE1575_RS43435) or SEEE1575_RS27840

92. 3-oxoacyl-[acyl-carrier-protein] reductase (n-C4:0), EC 1.1.1.100
   Acetoacetyl-ACP + proton + Nicotinamide adenine dinucleotide phosphate - reduced <-> (3R)-3-Hydroxyacyl-[acyl-carrier protein] + Nicotinamide adenine dinucleotide phosphate  (cytosol)
   Genes: SEEE1575_RS43445

93. 3-hydroxyacyl-[acyl-carrier-protein] dehydratase (n-C4:0), EC 4.2.1.59
   (3R)-3-Hydroxyacyl-[acyl-carrier protein] -> But-2-enoyl-[acyl-carrier protein] + Water  (cytosol)

94. enoyl-[acyl-carrier-protein] reductase (NADH) (n-C4:0), EC 1.3.1.9
   But-2-enoyl-[acyl-carrier protein] + proton + Nicotinamide adenine dinucleotide - reduced -> Butyryl-ACP (n-C4:0ACP) + Nicotinamide adenine dinucleotide  (cytosol)
   Genes: SEEE1575_RS42370

95. 12-methyl-trans-tridec-2-enoyl-ACPNAD+ oxidoreductase (A-specific), EC 1.3.1.9
   12-methyl-trans-tridec-2-enoyl-ACP + proton + Nicotinamide adenine dinucleotide - reduced -> 12-methyl-tridecanoyl-ACP + Nicotinamide adenine dinucleotide  (cytosol)
   Genes: SEEE1575_RS42370

96. 14-methyl-trans-pentadec-2-enoyl-ACPNAD+ oxidoreductase (A-specific), EC 1.3.1.9
   14-methyl-trans-pentadec-2-enoyl-ACP + proton + Nicotinamide adenine dinucleotide - reduced -> 14-methyl-pentadecanoyl-ACP + Nicotinamide adenine dinucleotide  (cytosol)
   Genes: SEEE1575_RS42370

97. 4-methyl-trans-pent-2-enoyl-ACPNAD+ oxidoreductase (A-specific), EC 1.3.1.9
   4-methyl-trans-pent-2-enoyl-ACP + proton + Nicotinamide adenine dinucleotide - reduced -> 4-methyl-pentanoyl-ACP + Nicotinamide adenine dinucleotide  (cytosol)
   Genes: SEEE1575_RS42370

98. 6-methyl-trans-hept-2-enoyl-ACPNAD+ oxidoreductase (A-specific), EC 1.3.1.9
   6-methyl-trans-hept-2-enoyl-ACP + proton + Nicotinamide adenine dinucleotide - reduced -> 6-methyl-heptanoyl-ACP + Nicotinamide adenine dinucleotide  (cytosol)
   Genes: SEEE1575_RS42370

99. 8-methyl-trans-non-2-enoyl-ACPNAD+ oxidoreductase (A-specific), EC 1.3.1.9
   8-methyl-trans-non-2-enoyl-ACP + proton + Nicotinamide adenine dinucleotide - reduced -> 8-methyl-nonanoyl-ACP + Nicotinamide adenine dinucleotide  (cytosol)
   Genes: SEEE1575_RS42370

100. 3-hydroxyacyl-CoA dehydratase (3-hydroxyisobutyryl-CoA), EC 4.2.1.17
   2-Methylprop-2-enoyl-CoA + Water -> (S)-3-Hydroxyisobutyryl-CoA  (cytosol)
   Genes: SEEE1575_RS42820 or SEEE1575_RS27790

101. 2-Methylprop-2-enoyl-CoA (2-Methylbut-2-enoyl-CoA), EC 4.2.1.17
   2-methylcrotonoyl-CoA(4-) + Water <-> (2S,3S)-3-hydroxy-2-methylbutanoyl-CoA(4-)  (cytosol)
   Genes: SEEE1575_RS27790 or SEEE1575_RS42820

102. 3-hydroxyacyl-CoA dehydrogenase (2-Methylacetoacetyl-CoA), EC 1.1.1.35
   (2S,3S)-3-hydroxy-2-methylbutanoyl-CoA(4-) + Nicotinamide adenine dinucleotide <-> 2-methylacetoacetyl-CoA(4-) + proton + Nicotinamide adenine dinucleotide - reduced  (cytosol)
   Genes: (SEEE1575_RS42820 or SEEE1575_RS27790) and unknown gene

103. Fatty-Acid- Coenzyme A Ligase (Tetradecanoate), EC 6.2.1.3
   ATP + Coenzyme A + tetradecanoate (n-C14:0) -> AMP + Diphosphate + Tetradecanoyl-CoA (n-C14:0CoA)  (cytosol)
   Genes: SEEE1575_RS39435

104. C160 Fatty Acid Activation, EC 6.2.1.3
   ATP + Coenzyme A + Hexadecanoate (n-C16:0) -> AMP + Palmitoyl-CoA (n-C16:0CoA) + Diphosphate  (cytosol)
   Genes: SEEE1575_RS39435

105. Fatty-Acid- Coenzyme A Ligase (Hexadecenoate)
   ATP + Coenzyme A + Hexadecenoate (n-C16:1) <-> AMP + Hexadecenoyl-CoA (n-C16:1CoA) + Diphosphate  (cytosol)
   Genes: SEEE1575_RS39435

106. C180 Fatty Acid Activation, EC 6.2.1.3
   ATP + Coenzyme A + octadecanoate (n-C18:0) -> AMP + Diphosphate + Stearoyl-CoA (n-C18:0CoA)  (cytosol)
   Genes: SEEE1575_RS39435

107. C181 Fatty Acid Activation, EC 6.2.1.3
   ATP + Coenzyme A + octadecenoate (n-C18:1) -> AMP + Octadecenoyl-CoA (n-C18:1CoA) + Diphosphate  (cytosol)
   Genes: SEEE1575_RS39435

108. fatty-acid--CoA ligase (ANTEISO15), EC 6.2.1.3
   ATP + Coenzyme A + Fatty acid (Anteiso-C15:0) <-> fa4coa,Anteiso-C15:0 CoA Anteisopentadecanoyl-CoA + AMP + Diphosphate  (cytosol)
   Genes: SEEE1575_RS39435

109. fatty-acid--CoA ligase (ANTEISO17), EC 6.2.1.3
   ATP + Coenzyme A + Fatty acid (Anteiso-C17:0) <-> fa12coa,Anteiso-C17:0 CoA Anteisoheptadecanoyl-CoA + AMP + Diphosphate  (cytosol)
   Genes: SEEE1575_RS39435

110. fatty-acid--CoA ligase (ISO14), EC 6.2.1.3
   ATP + Coenzyme A + Fatty acid (Iso-C14:0) <-> AMP + fa1coa,Iso-C14:0 CoA Isotetradecanoyl-CoA + Diphosphate  (cytosol)
   Genes: SEEE1575_RS39435

111. fatty-acid--CoA ligase (ISO15), EC 6.2.1.3
   ATP + Coenzyme A + Fatty acid (Iso-C15:0) <-> AMP + fa3coa,Iso-C15:0 CoA Isopentadecanoyl-CoA + Diphosphate  (cytosol)
   Genes: SEEE1575_RS39435

112. fatty-acid--CoA ligase (ISO16), EC 6.2.1.3
   ATP + Coenzyme A + Fatty acid (iso-C16:0) <-> AMP + fa6coa,Iso-C16:0 CoA Isohexadecanoyl-CoA + Diphosphate  (cytosol)
   Genes: SEEE1575_RS39435

113. fatty-acid--CoA ligase (ISO17), EC 6.2.1.3
   ATP + Coenzyme A + Fatty acid (Iso-C17:0) <-> AMP + fa11coa, Iso-C17:0 CoA Isoheptadecanoyl-CoA + Diphosphate  (cytosol)
   Genes: SEEE1575_RS39435

114. 3-hydroxyacyl-CoA dehydrogenase (acetoacetyl-CoA), EC 1.1.1.35
   Acetoacetyl-CoA + proton + Nicotinamide adenine dinucleotide - reduced <-> (S)-3-hydroxybutanoyl-CoA(4-) + Nicotinamide adenine dinucleotide  (cytosol)
   Genes: unknown gene and (SEEE1575_RS42820 or SEEE1575_RS27790)

115. 3-hydroxyacyl-CoA dehydratase (3-hydroxybutanoyl-CoA), EC 4.2.1.17
   (S)-3-hydroxybutanoyl-CoA(4-) <-> crotonoyl-CoA(4-) + Water  (cytosol)
   Genes: SEEE1575_RS27790 or SEEE1575_RS42820

116. 3-hydroxyacyl-CoA dehydrogenase (3-oxohexanoyl-CoA), EC 1.1.1.35
   3-Oxohexanoyl-CoA + proton + Nicotinamide adenine dinucleotide - reduced <-> (S)-3-Hydroxyhexanoyl-CoA + Nicotinamide adenine dinucleotide  (cytosol)
   Genes: unknown gene and (SEEE1575_RS42820 or SEEE1575_RS27790)

117. 3-hydroxyacyl-CoA dehydrogenase (3-oxooctanoyl-CoA), EC 1.1.1.35
   3-Oxooctanoyl-CoA + proton + Nicotinamide adenine dinucleotide - reduced <-> (S)-3-Hydroxyoctanoyl-CoA + Nicotinamide adenine dinucleotide  (cytosol)
   Genes: (SEEE1575_RS42820 or SEEE1575_RS27790) and unknown gene

118. 3-hydroxyacyl-CoA dehydratase (3-hydroxyoctanoyl-CoA), EC 4.2.1.17
   (S)-3-Hydroxyoctanoyl-CoA <-> Water + trans-Oct-2-enoyl-CoA  (cytosol)
   Genes: SEEE1575_RS27790 or SEEE1575_RS42820

119. 3-hydroxyacyl-CoA dehydrogenase (3-oxodecanoyl-CoA), EC 1.1.1.35
   3-Oxodecanoyl-CoA + proton + Nicotinamide adenine dinucleotide - reduced <-> (S)-3-Hydroxydecanoyl-CoA + Nicotinamide adenine dinucleotide  (cytosol)
   Genes: unknown gene and (SEEE1575_RS27790 or SEEE1575_RS42820)

120. 3-hydroxyacyl-CoA dehydratase (3-hydroxydecanoyl-CoA), EC 4.2.1.17
   (S)-3-Hydroxydecanoyl-CoA <-> trans-Dec-2-enoyl-CoA + Water  (cytosol)
   Genes: SEEE1575_RS27790 or SEEE1575_RS42820

121. 3-hydroxyacyl-CoA dehydrogenase (3-oxododecanoyl-CoA), EC 1.1.1.35
   3-Oxododecanoyl-CoA + proton + Nicotinamide adenine dinucleotide - reduced <-> (S)-3-Hydroxydodecanoyl-CoA + Nicotinamide adenine dinucleotide  (cytosol)
   Genes: (SEEE1575_RS27790 or SEEE1575_RS42820) and unknown gene

122. 3-hydroxyacyl-CoA dehydratase (3-hydroxydodecanoyl-CoA), EC 4.2.1.17
   (S)-3-Hydroxydodecanoyl-CoA <-> trans-Dodec-2-enoyl-CoA + Water  (cytosol)
   Genes: SEEE1575_RS27790 or SEEE1575_RS42820

123. 3-hydroxyacyl-CoA dehydrogenase (3-oxotetradecanoyl-CoA), EC 1.1.1.35
   3-Oxotetradecanoyl-CoA + proton + Nicotinamide adenine dinucleotide - reduced <-> (S)-3-Hydroxytetradecanoyl-CoA + Nicotinamide adenine dinucleotide  (cytosol)
   Genes: (SEEE1575_RS42820 or SEEE1575_RS27790) and unknown gene

124. 3-hydroxyacyl-CoA dehydratase (3-hydroxytetradecanoyl-CoA), EC 4.2.1.17
   (S)-3-Hydroxytetradecanoyl-CoA <-> Water + trans-Tetradec-2-enoyl-CoA  (cytosol)
   Genes: SEEE1575_RS27790 or SEEE1575_RS42820

125. 3-hydroxyacyl-CoA dehydrogenase (3-oxohexadecanoyl-CoA), EC 1.1.1.35
   3-oxopalmitoyl-CoA(4-) + proton + Nicotinamide adenine dinucleotide - reduced <-> (S)-3-Hydroxyhexadecanoyl-CoA + Nicotinamide adenine dinucleotide  (cytosol)
   Genes: unknown gene and (SEEE1575_RS27790 or SEEE1575_RS42820)

126. 3-hydroxyacyl-CoA dehydratase (3-hydroxyhexadecanoyl-CoA), EC 4.2.1.17
   (S)-3-Hydroxyhexadecanoyl-CoA <-> Water + trans-Hexadec-2-enoyl-CoA  (cytosol)
   Genes: SEEE1575_RS42820 or SEEE1575_RS27790

127. 3-hydroxyadipyl-CoA dehydrogenase (NADH), EC 1.1.1.35
   (3S)-3-Hydroxyadipyl-CoA + Nicotinamide adenine dinucleotide -> proton + Nicotinamide adenine dinucleotide - reduced + 3-Oxoadipyl-CoA  (cytosol)
   Genes: (SEEE1575_RS27790 or SEEE1575_RS42820) and unknown gene